Selenocompound metabolism in Streptococcus sp. 'group B'
Subsystem of 1319.3 (emmamglass/PATHGENN), a genome-scale metabolic model of Streptococcus sp. 'group B'. It holds 6 reactions and 18 genes.
The model file names no subsystems; reactions are grouped by the subsystem or pathway that their identifiers have in BiGG, VMH, KEGG or MetaCyc, so a group may be only a fragment of its pathway.
The model names genes by KEGG entries, such as mym:A176_004709. These are probably homologs, not this organism's own genes.

reaction | equation | compartment | EC | gene rule | PMID
rxn23129_c: ATP:selenate adenylyltransferase | Selenate + ATP <=> PPi + Adenylylselenate | cytosol | 2.7.7.4 | mym:A176_004709 or cfm:BJL90_12025 or xau:Xaut_1400 or fer:FNB15_04195 or gur:Gura_3828 or rpd:RPD_1153 | -
rxn32752_c: Hydrogen selenide:NADP+ oxidoreductase | Selenite + 3 NADPH + 4 H+ <=> 3 H2O + 3 NADP + Selenide | cytosol | 1.8.1.-, 1.8.1.9 | mkn:MKAN_27165 or sag:SAG0294 or bprc:D521_1445 or mhad:B586_16720 or mcl:MCCL_1130 or taci:TDSAC_0959 | -
rxn27531_c: Selenide,Water Dikinase | Selenide + H2O + ATP <=> Selenophosphate + Phosphate + AMP + H+ | cytosol | 2.7.9.3 | lep:Lepto7376_0714 | -
rxn16213_c: methaneselenol:NADP+ oxidoreductase | Methylselenic acid + 2 NADPH + 3 H+ <=> Methaneselenol + 2 H2O + 2 NADP | cytosol | 1.8.1.9 | mkn:MKAN_27165 or sag:SAG0294 or bprc:D521_1445 or mhad:B586_16720 or mcl:MCCL_1130 or taci:TDSAC_0959 | -
rxn03379_c: Selenocystathionine L-homocysteine-lyase (deaminating) | Selenocystathionine + H2O <=> NH3 + Pyruvate + Selenohomocysteine | cytosol | 4.4.1.8 | fpe:Ferpe_0257 or sagt:GBSCOH1_1437 | -
rxn16206_c: 5-methyltetrahydropteroyltri-L-glutamate:L-selenohomocysteine Se-methyltransferase | 5-Methyltetrahydropteroyltri-L-glutamate + Selenohomocysteine <=> Tetrahydropteroyltri-L-glutamate + Selenomethionine | cytosol | 2.1.1.13, 2.1.1.14 | daa:AKL17_2636 or sagr:SAIL_20510 or sagt:GBSCOH1_1850 | -